Organism: Providencia rustigianii DSM 4541
Category: Metabolite Pathway / Metabolic
Propagated by homology from SMP0001000

Description
Histidine biosynthesis starts with a product of PRPP biosynthesis pathway, phosphoribosyl pyrophosphate which interacts with a hydrogen ion through an ATP phosphoribosyltransferase resulting in an pyrophosphate and a phosphoribosyl-ATP. The phosphoribosyl-ATP interacts with water through a phosphoribosyl-AMP cyclohydrolase / phosphoribosyl-ATP pyrophosphatase resulting in the release of pyrophosphate, hydrogen ion and a phosphoribosyl-AMP. The same enzyme proceeds to interact with phosphoribosyl-AMP and water resulting in a 1-(5'-Phosphoribosyl)-5-amino-4-imidazolecarboxamide. The product is then isomerized by a N-(5'-phospho-L-ribosyl-formimino)-5-amino-1-(5'-phosphoribosyl)-4-imidazolecarboxamide isomerase resulting in a PhosphoribosylformiminoAICAR-phosphate, which reacts with L-glutamine through an imidazole glycerol phosphate synthase resulting in a L-glutamic acid, hydrogen ion, 5-aminoimidazole-4-carboxamide and a D-erythro-imidazole-glycerol-phosphate. D-erythro-imidazole-glycerol-phosphate reacts with a imidazoleglycerol-phosphate dehydratase / histidinol-phosphatase, dehydrating the compound and resulting in a imidazole acetol-phosphate. Next, imidazole acetol-phosphate reacts with L-glutamic acid through a histidinol-phosphate aminotransferase, releasing oxoglutaric acid and L-histidinol-phosphate. The latter compound interacts with water and a imidazoleglycerol-phosphate dehydratase / histidinol-phosphatase resulting in L-histidinol and phosphate. L-histidinol interacts with a NAD-driven histidinol dehydrogenase resulting in a Histidinal. Histidinal in turn reacts with water in a NAD driven histidinal dehydrogenase resulting in L-Histidine. L-Histidine then represses ATP phosphoribosyltransferase, regulation its own biosynthesis.

Pathway: Secondary Metabolites: Histidine Biosynthesis (SMP0468400)